One subsystem of Holdemania_0 (cgj-tang/MAMBO_MCMC_run), a genome-scale metabolic model of an organism or community that the file does not name: 103 reactions and 160 genes.
The model file names no subsystems; reactions are grouped by the subsystem or pathway that their identifiers have in BiGG, VMH, KEGG or MetaCyc, so a group may be only a fragment of its pathway.

reaction | equation | compartment | EC | gene rule | PMID
Dipeptide transport via ABC system (met-ala) | H2O [cytosol_0] + ATP [cytosol_0] + met-L-ala-L [extracellular_0] -> ADP [cytosol_0] + Phosphate [cytosol_0] + H+ [cytosol_0] + met-L-ala-L [cytosol_0] | several | 3.A.1.5.- | (kb|g.2177.peg.1924) or ((kb|g.2177.peg.2578) or (kb|g.2177.peg.1515) or (kb|g.2177.peg.2744) or (kb|g.2177.peg.1458) or (kb|g.2177.peg.1546) or (kb|g.2177.peg.2595) or (kb|g.2177.peg.1501) or (kb|g.2177.peg.1308) or (kb|g.2177.peg.1751) or (kb|g.2177.peg.1315)) or ((kb|g.2177.peg.2153) or (kb|g.2177.peg.1484) or (kb|g.2177.peg.1098)) or ((kb|g.2177.peg.1350) or (kb|g.2177.peg.2901)) | -
L-Valine-ABC transport | H2O [cytosol_0] + ATP [cytosol_0] + L-Valine [extracellular_0] -> ADP [cytosol_0] + Phosphate [cytosol_0] + H+ [cytosol_0] + L-Valine [cytosol_0] | several | 3.6.3.22 | (kb|g.2177.peg.1537) or (kb|g.2177.peg.1866) or (kb|g.2177.peg.1201) or (kb|g.2177.peg.1119) or (kb|g.2177.peg.1325) | -
L-valine transport in via proton symport | H+ [extracellular_0] + L-Valine [extracellular_0] <-> H+ [cytosol_0] + L-Valine [cytosol_0] | several | - | (kb|g.2177.peg.1747) or (kb|g.2177.peg.363) | -
Dipeptide transport via ABC system (ala-leu) | H2O [cytosol_0] + ATP [cytosol_0] + Ala-Leu [extracellular_0] -> ADP [cytosol_0] + Phosphate [cytosol_0] + H+ [cytosol_0] + Ala-Leu [cytosol_0] | several | 3.6.3.23, 3.A.1.5.- | (kb|g.2177.peg.1924) or ((kb|g.2177.peg.2578) or (kb|g.2177.peg.1515) or (kb|g.2177.peg.2744) or (kb|g.2177.peg.1458) or (kb|g.2177.peg.1546) or (kb|g.2177.peg.2595) or (kb|g.2177.peg.1501) or (kb|g.2177.peg.1308) or (kb|g.2177.peg.1751) or (kb|g.2177.peg.1315)) or ((kb|g.2177.peg.2153) or (kb|g.2177.peg.1484) or (kb|g.2177.peg.1098)) or ((kb|g.2177.peg.1350) or (kb|g.2177.peg.2901)) | -
Gly-Cys ABC transporters | H2O [cytosol_0] + ATP [cytosol_0] + Gly-Cys [extracellular_0] -> ADP [cytosol_0] + Phosphate [cytosol_0] + Gly-Cys [cytosol_0] | several | 3.A.1.5.- | (kb|g.2177.peg.1924) or ((kb|g.2177.peg.2578) or (kb|g.2177.peg.1515) or (kb|g.2177.peg.2744) or (kb|g.2177.peg.1458) or (kb|g.2177.peg.1546) or (kb|g.2177.peg.2595) or (kb|g.2177.peg.1501) or (kb|g.2177.peg.1308) or (kb|g.2177.peg.1751) or (kb|g.2177.peg.1315)) or ((kb|g.2177.peg.2153) or (kb|g.2177.peg.1484) or (kb|g.2177.peg.1098)) or ((kb|g.2177.peg.1350) or (kb|g.2177.peg.2901)) | -
L-methionine R-oxide transport via ABC system | H2O [cytosol_0] + ATP [cytosol_0] + L-methionine R-oxide [extracellular_0] -> ADP [cytosol_0] + Phosphate [cytosol_0] + H+ [cytosol_0] + L-methionine R-oxide [cytosol_0] | several | - | ((kb|g.2177.peg.40) or (kb|g.2177.peg.816)) and (kb|g.2177.peg.233) and unknown gene | -
cellobiose transport via PEP:Pyr PTS | Phosphoenolpyruvate [cytosol_0] + CELB [extracellular_0] <-> Pyruvate [cytosol_0] + cellobiose 6-phoshate [cytosol_0] | several | - | ((kb|g.2177.peg.123) or (kb|g.2177.peg.3099) or (kb|g.2177.peg.2342) or (kb|g.2177.peg.1926) or (kb|g.2177.peg.2755)) or (((kb|g.2177.peg.509) or (kb|g.2177.peg.3041) or (kb|g.2177.peg.1224) or (kb|g.2177.peg.2191) or (kb|g.2177.peg.1941) or (kb|g.2177.peg.1750) or (kb|g.2177.peg.2166) or (kb|g.2177.peg.1789)) and ((kb|g.2177.peg.2066) or (kb|g.2177.peg.1208) or (kb|g.2177.peg.285) or (kb|g.2177.peg.2588) or (kb|g.2177.peg.1540))) | -
Galactitol transport via PEP:Pyr PTS | Phosphoenolpyruvate [cytosol_0] + Dulcose [extracellular_0] <-> Pyruvate [cytosol_0] + Galactitol 1-phosphate [cytosol_0] | several | - | (kb|g.2177.peg.572) and (kb|g.2177.peg.1639) and (kb|g.2177.peg.753) and (kb|g.2177.peg.666) and (kb|g.2177.peg.903) | -
Glucose-phosphotransferase (PTS) system | D-Glucose [extracellular_0] + Phosphoenolpyruvate [cytosol_0] <-> Pyruvate [cytosol_0] + D-glucose-6-phosphate [cytosol_0] | several | - | unknown genes and (kb|g.2177.peg.1639) and (kb|g.2177.peg.753) and ((kb|g.2177.peg.2876) or (kb|g.2177.peg.2312) or (kb|g.2177.peg.1863) or (kb|g.2177.peg.3221) or (kb|g.2177.peg.1890) or (kb|g.2177.peg.3139))) or ((kb|g.2177.peg.1133) and (kb|g.2177.peg.1133)) or unknown genes and ((kb|g.2177.peg.2876) or (kb|g.2177.peg.2312) or (kb|g.2177.peg.1863) or (kb|g.2177.peg.3221) or (kb|g.2177.peg.1890) or (kb|g.2177.peg.3139))) | -
D-fructose transport via PEP:Pyr PTS | Phosphoenolpyruvate [cytosol_0] + D-Fructose [extracellular_0] <-> Pyruvate [cytosol_0] + D-fructose-1-phosphate [cytosol_0] | several | - | (kb|g.2177.peg.1639) and (kb|g.2177.peg.753) and (kb|g.2177.peg.533) and ((kb|g.2177.peg.2340) or (kb|g.2177.peg.533)) and ((kb|g.2177.peg.2195) or (kb|g.2177.peg.2053) or (kb|g.2177.peg.533) or (kb|g.2177.peg.337)) | -
salicin transport via PEP:Pyr PTS | Phosphoenolpyruvate [cytosol_0] + Salicin [extracellular_0] <-> Pyruvate [cytosol_0] + Salicin-6P [cytosol_0] | several | - | (kb|g.2177.peg.1639) and ((kb|g.2177.peg.3360) or (kb|g.2177.peg.320) or (kb|g.2177.peg.139) or (kb|g.2177.peg.3302) or (kb|g.2177.peg.125) or (kb|g.2177.peg.1076) or (kb|g.2177.peg.954) or (kb|g.2177.peg.1502) or (kb|g.2177.peg.2753) or (kb|g.2177.peg.2585) or (kb|g.2177.peg.3150)) and (kb|g.2177.peg.753) and ((kb|g.2177.peg.3360) or (kb|g.2177.peg.320) or (kb|g.2177.peg.139) or (kb|g.2177.peg.3302) or (kb|g.2177.peg.125) or (kb|g.2177.peg.1076) or (kb|g.2177.peg.954) or (kb|g.2177.peg.1502) or (kb|g.2177.peg.2753) or (kb|g.2177.peg.2585) or (kb|g.2177.peg.3150)) and ((kb|g.2177.peg.3360) or (kb|g.2177.peg.320) or (kb|g.2177.peg.139) or (kb|g.2177.peg.3302) or (kb|g.2177.peg.125) or (kb|g.2177.peg.1076) or (kb|g.2177.peg.954) or (kb|g.2177.peg.1502) or (kb|g.2177.peg.2753) or (kb|g.2177.peg.2585) or (kb|g.2177.peg.3150)) | -
mannitol transport via PEP:Pyr PTS | Phosphoenolpyruvate [cytosol_0] + D-Mannitol [extracellular_0] <-> Pyruvate [cytosol_0] + D-mannitol-1-phosphate [cytosol_0] | several | - | (kb|g.2177.peg.1639) and unknown gene and (kb|g.2177.peg.753) and unknown genes | -
D-sorbitol transport via PEP:Pyr PTS | Phosphoenolpyruvate [cytosol_0] + Sorbitol [extracellular_0] <-> Pyruvate [cytosol_0] + Sorbitol 6-phosphate [cytosol_0] | several | - | (kb|g.2177.peg.1639) and (kb|g.2177.peg.753) and unknown genes | -
D-glucosamine transport via PEP:Pyr PTS | Phosphoenolpyruvate [cytosol_0] + GLUM [extracellular_0] <-> Pyruvate [cytosol_0] + D-Glucosamine phosphate [cytosol_0] | several | - | (kb|g.2177.peg.1639) and (kb|g.2177.peg.753) | -
N-Acetyl-D-glucosamine transport via PEP:Pyr PTS | Phosphoenolpyruvate [cytosol_0] + N-Acetyl-D-glucosamine [extracellular_0] <-> Pyruvate [cytosol_0] + N-Acetyl-D-glucosamine 6-phosphate [cytosol_0] | several | - | unknown gene and (kb|g.2177.peg.1639) and (kb|g.2177.peg.753) and unknown gene | -
trehalose transport via PEP:Pyr PTS | Phosphoenolpyruvate [cytosol_0] + TRHL [extracellular_0] <-> Pyruvate [cytosol_0] + Trehalose 6-phosphate [cytosol_0] | several | - | unknown gene and (kb|g.2177.peg.1639) and (kb|g.2177.peg.753) and unknown gene | -
D-mannose transport via PEP:Pyr PTS | Phosphoenolpyruvate [cytosol_0] + D-Mannose [extracellular_0] <-> Pyruvate [cytosol_0] + D-mannose-6-phosphate [cytosol_0] | several | - | ((kb|g.2177.peg.500) or (kb|g.2177.peg.947) or (kb|g.2177.peg.1122) or (kb|g.2177.peg.1059) or (kb|g.2177.peg.2070) or (kb|g.2177.peg.1369) or (kb|g.2177.peg.244) or (kb|g.2177.peg.2967) or (kb|g.2177.peg.388) or (kb|g.2177.peg.2596) or (kb|g.2177.peg.3388) or (kb|g.2177.peg.8)) or ((kb|g.2177.peg.1639) and ((kb|g.2177.peg.3102) or (kb|g.2177.peg.3184) or (kb|g.2177.peg.3169) or (kb|g.2177.peg.90) or (kb|g.2177.peg.2706) or (kb|g.2177.peg.578) or (kb|g.2177.peg.3399) or (kb|g.2177.peg.2660) or (kb|g.2177.peg.754) or (kb|g.2177.peg.3254)) and (kb|g.2177.peg.753) and ((kb|g.2177.peg.3462) or (kb|g.2177.peg.3234) or (kb|g.2177.peg.1081) or (kb|g.2177.peg.2658) or (kb|g.2177.peg.2150)) and ((kb|g.2177.peg.3102) or (kb|g.2177.peg.1267) or (kb|g.2177.peg.3356) or (kb|g.2177.peg.3018) or (kb|g.2177.peg.3184) or (kb|g.2177.peg.3245) or (kb|g.2177.peg.2980) or (kb|g.2177.peg.2606) or (kb|g.2177.peg.90) or (kb|g.2177.peg.3399) or (kb|g.2177.peg.1443) or (kb|g.2177.peg.754))) | -
sucrose transport via PEP:Pyr PTS | Phosphoenolpyruvate [cytosol_0] + Sucrose [extracellular_0] <-> Pyruvate [cytosol_0] + 6-Phosphosucrose [cytosol_0] | several | - | (kb|g.2177.peg.1639) and (kb|g.2177.peg.753) and (kb|g.2177.peg.2088) and (kb|g.2177.peg.2088) | -
maltose transport via PEP:Pyr PTS | Phosphoenolpyruvate [cytosol_0] + Maltose [extracellular_0] <-> Pyruvate [cytosol_0] + maltose-6-phosphate [cytosol_0] | several | - | (kb|g.2177.peg.1639) and (kb|g.2177.peg.753) and (kb|g.2177.peg.1133) and (kb|g.2177.peg.1133) | -
arbutin transport via PEP:Pyr PTS | Phosphoenolpyruvate [cytosol_0] + Ursin [extracellular_0] <-> Pyruvate [cytosol_0] + Arbutin-6P [cytosol_0] | several | - | (kb|g.2177.peg.1639) and ((kb|g.2177.peg.3360) or (kb|g.2177.peg.320) or (kb|g.2177.peg.139) or (kb|g.2177.peg.3302) or (kb|g.2177.peg.125) or (kb|g.2177.peg.1076) or (kb|g.2177.peg.954) or (kb|g.2177.peg.1502) or (kb|g.2177.peg.2753) or (kb|g.2177.peg.2585) or (kb|g.2177.peg.3150)) and (kb|g.2177.peg.753) and ((kb|g.2177.peg.3360) or (kb|g.2177.peg.320) or (kb|g.2177.peg.139) or (kb|g.2177.peg.3302) or (kb|g.2177.peg.125) or (kb|g.2177.peg.1076) or (kb|g.2177.peg.954) or (kb|g.2177.peg.1502) or (kb|g.2177.peg.2753) or (kb|g.2177.peg.2585) or (kb|g.2177.peg.3150)) and ((kb|g.2177.peg.3360) or (kb|g.2177.peg.320) or (kb|g.2177.peg.139) or (kb|g.2177.peg.3302) or (kb|g.2177.peg.125) or (kb|g.2177.peg.1076) or (kb|g.2177.peg.954) or (kb|g.2177.peg.1502) or (kb|g.2177.peg.2753) or (kb|g.2177.peg.2585) or (kb|g.2177.peg.3150)) | -
Orthophosphate-ABC transport | H2O [cytosol_0] + ATP [cytosol_0] + Phosphate [extracellular_0] <-> ADP [cytosol_0] + 2 Phosphate [cytosol_0] + H+ [cytosol_0] | several | 3.6.3.27, 3.A.1.7.-, 7.3.2.1 | (kb|g.2177.peg.2458) and (kb|g.2177.peg.2789) and (kb|g.2177.peg.2569) and (kb|g.2177.peg.2248) | -
betaine (glycine betaine) transport in/out via proton symport | H+ [extracellular_0] + BET [extracellular_0] <-> H+ [cytosol_0] + BET [cytosol_0] | several | 2.A.1.6.- | kb|g.2177.peg.573 | -
Gly-Try ABC transporters | H2O [cytosol_0] + ATP [cytosol_0] + Gly-Tyr [extracellular_0] -> ADP [cytosol_0] + Phosphate [cytosol_0] + Gly-Tyr [cytosol_0] | several | 3.A.1.5.- | (kb|g.2177.peg.1924) or ((kb|g.2177.peg.2578) or (kb|g.2177.peg.1515) or (kb|g.2177.peg.2744) or (kb|g.2177.peg.1458) or (kb|g.2177.peg.1546) or (kb|g.2177.peg.2595) or (kb|g.2177.peg.1501) or (kb|g.2177.peg.1308) or (kb|g.2177.peg.1751) or (kb|g.2177.peg.1315)) or ((kb|g.2177.peg.2153) or (kb|g.2177.peg.1484) or (kb|g.2177.peg.1098)) or ((kb|g.2177.peg.1350) or (kb|g.2177.peg.2901)) | -
Spermidine-ABC transport | H2O [cytosol_0] + ATP [cytosol_0] + Spermidine [extracellular_0] -> ADP [cytosol_0] + Phosphate [cytosol_0] + H+ [cytosol_0] + Spermidine [cytosol_0] | several | 3.6.3.31 | unknown gene and ((kb|g.2177.peg.546) or (kb|g.2177.peg.2679)) and unknown gene and ((kb|g.2177.peg.312) or (kb|g.2177.peg.2540)) and ((kb|g.2177.peg.511) or (kb|g.2177.peg.2927)) and unknown gene and ((kb|g.2177.peg.2145) or (kb|g.2177.peg.661)) | -
sn-Glycerol ABC transport | H2O [cytosol_0] + ATP [cytosol_0] + Glycerol-3-phosphate [extracellular_0] -> ADP [cytosol_0] + Phosphate [cytosol_0] + H+ [cytosol_0] + Glycerol-3-phosphate [cytosol_0] | several | 3.6.3.20, 7.6.2.j | kb|g.2177.peg.1500 | -
potassium transport out via proton antiport | H+ [extracellular_0] + K+ [cytosol_0] <-> H+ [cytosol_0] + K+ [extracellular_0] | several | 2.A.37.-.- | ((kb|g.2177.peg.585) or (kb|g.2177.peg.1104) or (kb|g.2177.peg.1236)) or (kb|g.2177.peg.132) or (kb|g.2177.peg.43) or (kb|g.2177.peg.3076) | -
Dipeptide transport via ABC system (cgly) | H2O [cytosol_0] + ATP [cytosol_0] + Cys-Gly [extracellular_0] -> ADP [cytosol_0] + Phosphate [cytosol_0] + H+ [cytosol_0] + Cys-Gly [cytosol_0] | several | 3.6.3.23, 3.A.1.5.- | (kb|g.2177.peg.1924) or ((kb|g.2177.peg.2578) or (kb|g.2177.peg.1515) or (kb|g.2177.peg.2744) or (kb|g.2177.peg.1458) or (kb|g.2177.peg.1546) or (kb|g.2177.peg.2595) or (kb|g.2177.peg.1501) or (kb|g.2177.peg.1308) or (kb|g.2177.peg.1751) or (kb|g.2177.peg.1315)) or ((kb|g.2177.peg.2153) or (kb|g.2177.peg.1484) or (kb|g.2177.peg.1098)) or ((kb|g.2177.peg.1350) or (kb|g.2177.peg.2901)) | -
Choline ABC transport | H2O [cytosol_0] + ATP [cytosol_0] + Choline sulfate [extracellular_0] -> ADP [cytosol_0] + Phosphate [cytosol_0] + H+ [cytosol_0] + Choline sulfate [cytosol_0] | several | - | unknown gene and (kb|g.2177.peg.2270) and unknown genes | -
Dipeptide transport via ABC system (ala-glu) | H2O [cytosol_0] + ATP [cytosol_0] + ala-L-glu-L [extracellular_0] -> ADP [cytosol_0] + Phosphate [cytosol_0] + H+ [cytosol_0] + ala-L-glu-L [cytosol_0] | several | 3.A.1.5.- | (kb|g.2177.peg.1924) or ((kb|g.2177.peg.2578) or (kb|g.2177.peg.1515) or (kb|g.2177.peg.2744) or (kb|g.2177.peg.1458) or (kb|g.2177.peg.1546) or (kb|g.2177.peg.2595) or (kb|g.2177.peg.1501) or (kb|g.2177.peg.1308) or (kb|g.2177.peg.1751) or (kb|g.2177.peg.1315)) or ((kb|g.2177.peg.2153) or (kb|g.2177.peg.1484) or (kb|g.2177.peg.1098)) or ((kb|g.2177.peg.1350) or (kb|g.2177.peg.2901)) | -
L-Methionine ABC transport | H2O [cytosol_0] + ATP [cytosol_0] + L-Methionine [extracellular_0] -> ADP [cytosol_0] + Phosphate [cytosol_0] + L-Methionine [cytosol_0] + H+ [cytosol_0] | several | 3.6.3.22 | ((kb|g.2177.peg.40) or (kb|g.2177.peg.816)) and (kb|g.2177.peg.233) and unknown gene | -
Dipeptide transport via ABC system (gly-asp) | H2O [cytosol_0] + ATP [cytosol_0] + gly-asp-L [extracellular_0] -> ADP [cytosol_0] + Phosphate [cytosol_0] + H+ [cytosol_0] + gly-asp-L [cytosol_0] | several | 3.6.3.23 | (kb|g.2177.peg.1924) or ((kb|g.2177.peg.2578) or (kb|g.2177.peg.1515) or (kb|g.2177.peg.2744) or (kb|g.2177.peg.1458) or (kb|g.2177.peg.1546) or (kb|g.2177.peg.2595) or (kb|g.2177.peg.1501) or (kb|g.2177.peg.1308) or (kb|g.2177.peg.1751) or (kb|g.2177.peg.1315)) or ((kb|g.2177.peg.2153) or (kb|g.2177.peg.1484) or (kb|g.2177.peg.1098)) or ((kb|g.2177.peg.1350) or (kb|g.2177.peg.2901)) | -
Dipeptide transport via ABC system (ala-his) | H2O [cytosol_0] + ATP [cytosol_0] + Ala-His [extracellular_0] -> ADP [cytosol_0] + Phosphate [cytosol_0] + H+ [cytosol_0] + Ala-His [cytosol_0] | several | 3.6.3.23, 3.A.1.5.- | (kb|g.2177.peg.1924) or ((kb|g.2177.peg.2578) or (kb|g.2177.peg.1515) or (kb|g.2177.peg.2744) or (kb|g.2177.peg.1458) or (kb|g.2177.peg.1546) or (kb|g.2177.peg.2595) or (kb|g.2177.peg.1501) or (kb|g.2177.peg.1308) or (kb|g.2177.peg.1751) or (kb|g.2177.peg.1315)) or ((kb|g.2177.peg.2153) or (kb|g.2177.peg.1484) or (kb|g.2177.peg.1098)) or ((kb|g.2177.peg.1350) or (kb|g.2177.peg.2901)) | -
Gly-Leu ABC transporters | H2O [cytosol_0] + ATP [cytosol_0] + Gly-Leu [extracellular_0] -> ADP [cytosol_0] + Phosphate [cytosol_0] + Gly-Leu [cytosol_0] | several | 3.A.1.5.- | (kb|g.2177.peg.1924) or ((kb|g.2177.peg.2578) or (kb|g.2177.peg.1515) or (kb|g.2177.peg.2744) or (kb|g.2177.peg.1458) or (kb|g.2177.peg.1546) or (kb|g.2177.peg.2595) or (kb|g.2177.peg.1501) or (kb|g.2177.peg.1308) or (kb|g.2177.peg.1751) or (kb|g.2177.peg.1315)) or ((kb|g.2177.peg.2153) or (kb|g.2177.peg.1484) or (kb|g.2177.peg.1098)) or ((kb|g.2177.peg.1350) or (kb|g.2177.peg.2901)) | -
Dipeptide transport via ABC system (ala-asp) | H2O [cytosol_0] + ATP [cytosol_0] + ala-L-asp-L [extracellular_0] -> ADP [cytosol_0] + Phosphate [cytosol_0] + H+ [cytosol_0] + ala-L-asp-L [cytosol_0] | several | 3.6.3.23, 3.A.1.5.- | (kb|g.2177.peg.1924) or ((kb|g.2177.peg.2578) or (kb|g.2177.peg.1515) or (kb|g.2177.peg.2744) or (kb|g.2177.peg.1458) or (kb|g.2177.peg.1546) or (kb|g.2177.peg.2595) or (kb|g.2177.peg.1501) or (kb|g.2177.peg.1308) or (kb|g.2177.peg.1751) or (kb|g.2177.peg.1315)) or ((kb|g.2177.peg.2153) or (kb|g.2177.peg.1484) or (kb|g.2177.peg.1098)) or ((kb|g.2177.peg.1350) or (kb|g.2177.peg.2901)) | -
chromate transport out via proton antiport | H+ [extracellular_0] + chromate [cytosol_0] <-> H+ [cytosol_0] + chromate [extracellular_0] | several | 2.A.51.-.- | (kb|g.2177.peg.3492) or (kb|g.2177.peg.1309) or (kb|g.2177.peg.3363) | -
maltohexaose transport via ABC system | H2O [cytosol_0] + ATP [cytosol_0] + Maltohexaose [extracellular_0] -> ADP [cytosol_0] + Phosphate [cytosol_0] + H+ [cytosol_0] + Maltohexaose [cytosol_0] | several | - | kb|g.2177.peg.918 | -
Choline-ABC transport | H2O [cytosol_0] + ATP [cytosol_0] + Choline [extracellular_0] -> ADP [cytosol_0] + Phosphate [cytosol_0] + H+ [cytosol_0] + Choline [cytosol_0] | several | - | unknown gene and (kb|g.2177.peg.2270) and unknown genes | -
PIt6 | Phosphate [cytosol_0] + H+ [cytosol_0] -> Phosphate [extracellular_0] + H+ [extracellular_0] | several | 2.A.20.-.- | kb|g.2177.peg.764 | -
Dipeptide transport via ABC system (ala-gln) | H2O [cytosol_0] + ATP [cytosol_0] + Ala-Gln [extracellular_0] -> ADP [cytosol_0] + Phosphate [cytosol_0] + H+ [cytosol_0] + Ala-Gln [cytosol_0] | several | 3.6.3.23, 3.A.1.5.- | (kb|g.2177.peg.1924) or ((kb|g.2177.peg.2578) or (kb|g.2177.peg.1515) or (kb|g.2177.peg.2744) or (kb|g.2177.peg.1458) or (kb|g.2177.peg.1546) or (kb|g.2177.peg.2595) or (kb|g.2177.peg.1501) or (kb|g.2177.peg.1308) or (kb|g.2177.peg.1751) or (kb|g.2177.peg.1315)) or ((kb|g.2177.peg.2153) or (kb|g.2177.peg.1484) or (kb|g.2177.peg.1098)) or ((kb|g.2177.peg.1350) or (kb|g.2177.peg.2901)) | -
L-Isoleucine-ABC transport | H2O [cytosol_0] + ATP [cytosol_0] + L-Isoleucine [extracellular_0] -> ADP [cytosol_0] + Phosphate [cytosol_0] + H+ [cytosol_0] + L-Isoleucine [cytosol_0] | several | 3.6.3.22 | (kb|g.2177.peg.1537) or (kb|g.2177.peg.1866) or (kb|g.2177.peg.1201) or (kb|g.2177.peg.1325) or (kb|g.2177.peg.1119) | -
Branched chain amino acid:H+ symporter (Isoleucine) | H+ [extracellular_0] + L-Isoleucine [extracellular_0] <-> H+ [cytosol_0] + L-Isoleucine [cytosol_0] | several | - | (kb|g.2177.peg.1747) or (kb|g.2177.peg.363) | -
PIt8 | Phosphate [extracellular_0] + 3 Na+ [extracellular_0] <-> Phosphate [cytosol_0] + 3 Na+ [cytosol_0] | several | 2.A.58.-.- | (kb|g.2177.peg.2364) or (kb|g.2177.peg.343) or (kb|g.2177.peg.1853) or (kb|g.2177.peg.2081) | -
D-Glucose-ABC transport | H2O [cytosol_0] + ATP [cytosol_0] + D-Glucose [extracellular_0] -> ADP [cytosol_0] + Phosphate [cytosol_0] + D-Glucose [cytosol_0] + H+ [cytosol_0] | several | 7.5.2.- | (kb|g.2177.peg.2281) or (unknown gene and (kb|g.2177.peg.498) and unknown gene) | -
L-Arabinose-ABC transport | H2O [cytosol_0] + ATP [cytosol_0] + L-Arabinose [extracellular_0] -> ADP [cytosol_0] + Phosphate [cytosol_0] + H+ [cytosol_0] + L-Arabinose [cytosol_0] | several | - | (kb|g.2177.peg.2281) or (unknown gene and (kb|g.2177.peg.498) and unknown gene) | -
L-Leucine-ABC transport | H2O [cytosol_0] + ATP [cytosol_0] + L-Leucine [extracellular_0] -> ADP [cytosol_0] + Phosphate [cytosol_0] + H+ [cytosol_0] + L-Leucine [cytosol_0] | several | 3.6.3.22 | (kb|g.2177.peg.1537) or (kb|g.2177.peg.1866) or (kb|g.2177.peg.1201) or (kb|g.2177.peg.1325) or (kb|g.2177.peg.1119) | -
Branched chain amino acid:H+ symporter (Leucine) | H+ [extracellular_0] + L-Leucine [extracellular_0] <-> H+ [cytosol_0] + L-Leucine [cytosol_0] | several | - | (kb|g.2177.peg.1747) or (kb|g.2177.peg.363) | -
Hypoxanthine ion-coupled transport | H+ [extracellular_0] + HYXN [extracellular_0] <-> H+ [cytosol_0] + HYXN [cytosol_0] | several | - | kb|g.2177.peg.2231 | -
arsenobetaine transport in via proton symport | H+ [extracellular_0] + ARSENOBETAINE [extracellular_0] <-> H+ [cytosol_0] + ARSENOBETAINE [cytosol_0] | several | - | kb|g.2177.peg.573 | -
Potassium ABC transporter | H2O [cytosol_0] + ATP [cytosol_0] + K+ [extracellular_0] -> ADP [cytosol_0] + Phosphate [cytosol_0] + H+ [cytosol_0] + K+ [cytosol_0] | several | 3.6.3.10, 3.6.3.12, 7.2.2.d | (kb|g.2177.peg.3050) or (kb|g.2177.peg.3413) or (kb|g.2177.peg.3409) | -
iron (II) transport via ABC system | H2O [cytosol_0] + ATP [cytosol_0] + Fe2+ [extracellular_0] -> ADP [cytosol_0] + Phosphate [cytosol_0] + H+ [cytosol_0] + Fe2+ [cytosol_0] | several | - | (kb|g.2177.peg.607) or (kb|g.2177.peg.492) or (kb|g.2177.peg.744) or (kb|g.2177.peg.2938) | -
chlorideion transport out via diffusion | Cl- [extracellular_0] <-> Cl- [cytosol_0] | several | - | unknown gene | -
Dipeptide transport via ABC system (gly-glu) | H2O [cytosol_0] + ATP [cytosol_0] + gly-glu-L [extracellular_0] -> ADP [cytosol_0] + Phosphate [cytosol_0] + H+ [cytosol_0] + gly-glu-L [cytosol_0] | several | - | (kb|g.2177.peg.1924) or ((kb|g.2177.peg.2578) or (kb|g.2177.peg.1515) or (kb|g.2177.peg.2744) or (kb|g.2177.peg.1458) or (kb|g.2177.peg.1546) or (kb|g.2177.peg.2595) or (kb|g.2177.peg.1501) or (kb|g.2177.peg.1308) or (kb|g.2177.peg.1751) or (kb|g.2177.peg.1315)) or ((kb|g.2177.peg.2153) or (kb|g.2177.peg.1484) or (kb|g.2177.peg.1098)) or ((kb|g.2177.peg.1350) or (kb|g.2177.peg.2901)) | -
Zinc-ABC transport | H2O [cytosol_0] + ATP [cytosol_0] + Zn2+ [extracellular_0] -> ADP [cytosol_0] + Phosphate [cytosol_0] + Zn2+ [cytosol_0] + H+ [cytosol_0] | several | 3.A.1.15.-, 7.2.2.s | unknown gene and (kb|g.2177.peg.733) and unknown gene | -
phosphate ABC transporter permease protein | PPi [cytosol_0] + H+ [cytosol_0] -> PPi [extracellular_0] + H+ [extracellular_0] | several | - | kb|g.2177.peg.764 | -
Potassium uptake | K+ [extracellular_0] <-> K+ [cytosol_0] | several | 1.A.1.-.- | kb|g.2177.peg.486 | -
Dipeptide transport via ABC system (gly-gln) | H2O [cytosol_0] + ATP [cytosol_0] + Gly-Gln [extracellular_0] -> ADP [cytosol_0] + Phosphate [cytosol_0] + H+ [cytosol_0] + Gly-Gln [cytosol_0] | several | 3.6.3.23, 3.A.1.5.- | (kb|g.2177.peg.1924) or ((kb|g.2177.peg.2578) or (kb|g.2177.peg.1515) or (kb|g.2177.peg.2744) or (kb|g.2177.peg.1458) or (kb|g.2177.peg.1546) or (kb|g.2177.peg.2595) or (kb|g.2177.peg.1501) or (kb|g.2177.peg.1308) or (kb|g.2177.peg.1751) or (kb|g.2177.peg.1315)) or ((kb|g.2177.peg.2153) or (kb|g.2177.peg.1484) or (kb|g.2177.peg.1098)) or ((kb|g.2177.peg.1350) or (kb|g.2177.peg.2901)) | -
Dipeptide transport via ABC system (gly-asn) | H2O [cytosol_0] + ATP [cytosol_0] + gly-asn-L [extracellular_0] -> ADP [cytosol_0] + Phosphate [cytosol_0] + H+ [cytosol_0] + gly-asn-L [cytosol_0] | several | 3.A.1.5.- | (kb|g.2177.peg.1924) or ((kb|g.2177.peg.2578) or (kb|g.2177.peg.1515) or (kb|g.2177.peg.2744) or (kb|g.2177.peg.1458) or (kb|g.2177.peg.1546) or (kb|g.2177.peg.2595) or (kb|g.2177.peg.1501) or (kb|g.2177.peg.1308) or (kb|g.2177.peg.1751) or (kb|g.2177.peg.1315)) or ((kb|g.2177.peg.2153) or (kb|g.2177.peg.1484) or (kb|g.2177.peg.1098)) or ((kb|g.2177.peg.1350) or (kb|g.2177.peg.2901)) | -
cadmium transport out via ABC system | H2O [cytosol_0] + ATP [cytosol_0] + Cd2+ [cytosol_0] -> ADP [cytosol_0] + Phosphate [cytosol_0] + H+ [cytosol_0] + Cd2+ [extracellular_0] | several | 3.6.3.3, 3.6.3.46, 3.A.3.-.- | (kb|g.2177.peg.936) or (kb|g.2177.peg.1910) | -
Maltotriose transport via ABC system | H2O [cytosol_0] + ATP [cytosol_0] + Amylotriose [extracellular_0] -> ADP [cytosol_0] + Phosphate [cytosol_0] + H+ [cytosol_0] + Amylotriose [cytosol_0] | several | 3.6.3.18 | unknown genes and (kb|g.2177.peg.918) and unknown gene | -
L-methionine S-oxide transport via ABC system | H2O [cytosol_0] + ATP [cytosol_0] + L-Methionine S-oxide [extracellular_0] -> ADP [cytosol_0] + Phosphate [cytosol_0] + H+ [cytosol_0] + L-Methionine S-oxide [cytosol_0] | several | - | ((kb|g.2177.peg.40) or (kb|g.2177.peg.816)) and (kb|g.2177.peg.233) and unknown gene | -
Mercury (Hg+2) ABC transporter | H2O [cytosol_0] + ATP [cytosol_0] + Hg2+ [cytosol_0] -> ADP [cytosol_0] + Phosphate [cytosol_0] + H+ [cytosol_0] + Hg2+ [extracellular_0] | several | - | (kb|g.2177.peg.936) or (kb|g.2177.peg.1910) | -
Ferrichrome ABC transport | H2O [cytosol_0] + ATP [cytosol_0] + Ferrichrome [extracellular_0] -> ADP [cytosol_0] + Phosphate [cytosol_0] + H+ [cytosol_0] + Ferrichrome [cytosol_0] | several | - | unknown gene and (kb|g.2177.peg.1828) and (kb|g.2177.peg.1029) | -
sulfate transport in via proton symport | Sulfate [extracellular_0] + H+ [extracellular_0] <-> Sulfate [cytosol_0] + H+ [cytosol_0] | several | 2.A.53.-.- | unknown gene | -
Dipeptide transport via ABC system (ala-gly) | H2O [cytosol_0] + ATP [cytosol_0] + L-alanylglycine [extracellular_0] -> ADP [cytosol_0] + Phosphate [cytosol_0] + H+ [cytosol_0] + L-alanylglycine [cytosol_0] | several | 3.6.3.23, 3.A.1.5.- | (kb|g.2177.peg.1924) or ((kb|g.2177.peg.2578) or (kb|g.2177.peg.1515) or (kb|g.2177.peg.2744) or (kb|g.2177.peg.1458) or (kb|g.2177.peg.1546) or (kb|g.2177.peg.2595) or (kb|g.2177.peg.1501) or (kb|g.2177.peg.1308) or (kb|g.2177.peg.1751) or (kb|g.2177.peg.1315)) or ((kb|g.2177.peg.2153) or (kb|g.2177.peg.1484) or (kb|g.2177.peg.1098)) or ((kb|g.2177.peg.1350) or (kb|g.2177.peg.2901)) | -
D-Galactose ABC transport | H2O [cytosol_0] + ATP [cytosol_0] + Galactose [extracellular_0] -> ADP [cytosol_0] + Phosphate [cytosol_0] + H+ [cytosol_0] + Galactose [cytosol_0] | several | - | unknown gene and (kb|g.2177.peg.2707) and (kb|g.2177.peg.2381) | -
Carnitine-ABC transport | H2O [cytosol_0] + ATP [cytosol_0] + Carnitine [extracellular_0] -> ADP [cytosol_0] + Phosphate [cytosol_0] + H+ [cytosol_0] + Carnitine [cytosol_0] | several | - | unknown gene and (kb|g.2177.peg.2270) and unknown genes | -
Dipeptide transport via ABC system (gly-met) | H2O [cytosol_0] + ATP [cytosol_0] + Gly-Met [extracellular_0] -> ADP [cytosol_0] + Phosphate [cytosol_0] + H+ [cytosol_0] + Gly-Met [cytosol_0] | several | 3.6.3.23, 3.A.1.5.- | (kb|g.2177.peg.1924) or ((kb|g.2177.peg.2578) or (kb|g.2177.peg.1515) or (kb|g.2177.peg.2744) or (kb|g.2177.peg.1458) or (kb|g.2177.peg.1546) or (kb|g.2177.peg.2595) or (kb|g.2177.peg.1501) or (kb|g.2177.peg.1308) or (kb|g.2177.peg.1751) or (kb|g.2177.peg.1315)) or ((kb|g.2177.peg.2153) or (kb|g.2177.peg.1484) or (kb|g.2177.peg.1098)) or ((kb|g.2177.peg.1350) or (kb|g.2177.peg.2901)) | -
Uracil ion-coupled transport | H+ [extracellular_0] + Uracil [extracellular_0] <-> H+ [cytosol_0] + Uracil [cytosol_0] | several | 2.A.40.-.- | kb|g.2177.peg.1503 | -
Lead (Pb+2) ABC transporter | H2O [cytosol_0] + ATP [cytosol_0] + Pb [cytosol_0] -> ADP [cytosol_0] + Phosphate [cytosol_0] + H+ [cytosol_0] + Pb [extracellular_0] | several | - | (kb|g.2177.peg.936) or (kb|g.2177.peg.1910) | -
Maltose-ABC transport | H2O [cytosol_0] + ATP [cytosol_0] + Maltose [extracellular_0] -> ADP [cytosol_0] + Phosphate [cytosol_0] + H+ [cytosol_0] + Maltose [cytosol_0] | several | 3.6.3.18, 3.6.3.19, 3.A.1.1.- | (kb|g.2177.peg.918) or (kb|g.2177.peg.2281) or (unknown gene and (kb|g.2177.peg.498) and unknown gene) | -
Gly-Phe ABC transporters | H2O [cytosol_0] + ATP [cytosol_0] + Gly-Phe [extracellular_0] -> ADP [cytosol_0] + Phosphate [cytosol_0] + Gly-Phe [cytosol_0] | several | 3.A.1.5.- | (kb|g.2177.peg.1924) or ((kb|g.2177.peg.2578) or (kb|g.2177.peg.1515) or (kb|g.2177.peg.2744) or (kb|g.2177.peg.1458) or (kb|g.2177.peg.1546) or (kb|g.2177.peg.2595) or (kb|g.2177.peg.1501) or (kb|g.2177.peg.1308) or (kb|g.2177.peg.1751) or (kb|g.2177.peg.1315)) or ((kb|g.2177.peg.2153) or (kb|g.2177.peg.1484) or (kb|g.2177.peg.1098)) or ((kb|g.2177.peg.1350) or (kb|g.2177.peg.2901)) | -
Urea transport via facilitate diffusion | Urea [extracellular_0] <-> Urea [cytosol_0] | several | - | unknown gene | -
Putrescine-ABC transport | H2O [cytosol_0] + ATP [cytosol_0] + Putrescine [extracellular_0] -> ADP [cytosol_0] + Phosphate [cytosol_0] + H+ [cytosol_0] + Putrescine [cytosol_0] | several | 3.6.3.31 | unknown gene and ((kb|g.2177.peg.546) or (kb|g.2177.peg.2679)) and unknown gene and ((kb|g.2177.peg.312) or (kb|g.2177.peg.2540)) and ((kb|g.2177.peg.511) or (kb|g.2177.peg.2927)) and unknown gene and ((kb|g.2177.peg.2145) or (kb|g.2177.peg.661)) | -
Dipeptide transport via ABC system (ala-thr) | H2O [cytosol_0] + ATP [cytosol_0] + ala-L-Thr-L [extracellular_0] -> ADP [cytosol_0] + Phosphate [cytosol_0] + H+ [cytosol_0] + ala-L-Thr-L [cytosol_0] | several | 3.A.1.5.- | (kb|g.2177.peg.1924) or ((kb|g.2177.peg.2578) or (kb|g.2177.peg.1515) or (kb|g.2177.peg.2744) or (kb|g.2177.peg.1458) or (kb|g.2177.peg.1546) or (kb|g.2177.peg.2595) or (kb|g.2177.peg.1501) or (kb|g.2177.peg.1308) or (kb|g.2177.peg.1751) or (kb|g.2177.peg.1315)) or ((kb|g.2177.peg.2153) or (kb|g.2177.peg.1484) or (kb|g.2177.peg.1098)) or ((kb|g.2177.peg.1350) or (kb|g.2177.peg.2901)) | -
D-Methionine-ABC transport | H2O [cytosol_0] + ATP [cytosol_0] + D-Methionine [extracellular_0] -> ADP [cytosol_0] + Phosphate [cytosol_0] + H+ [cytosol_0] + D-Methionine [cytosol_0] | several | 7.4.2.j | ((kb|g.2177.peg.40) or (kb|g.2177.peg.816)) and (kb|g.2177.peg.233) and unknown gene | -
Dipeptide transport via ABC system (gly-pro-L) | H2O [cytosol_0] + ATP [cytosol_0] + gly-pro-L [extracellular_0] -> ADP [cytosol_0] + Phosphate [cytosol_0] + H+ [cytosol_0] + gly-pro-L [cytosol_0] | several | 3.A.1.5.- | (kb|g.2177.peg.1924) or ((kb|g.2177.peg.2578) or (kb|g.2177.peg.1515) or (kb|g.2177.peg.2744) or (kb|g.2177.peg.1458) or (kb|g.2177.peg.1546) or (kb|g.2177.peg.2595) or (kb|g.2177.peg.1501) or (kb|g.2177.peg.1308) or (kb|g.2177.peg.1751) or (kb|g.2177.peg.1315)) or ((kb|g.2177.peg.2153) or (kb|g.2177.peg.1484) or (kb|g.2177.peg.1098)) or ((kb|g.2177.peg.1350) or (kb|g.2177.peg.2901)) | -
riboflavin transport in/out via proton symport | H+ [extracellular_0] + Riboflavin [extracellular_0] <-> H+ [cytosol_0] + Riboflavin [cytosol_0] | several | - | kb|g.2177.peg.2957 | -
Fe3+-ABC transport | H2O [cytosol_0] + ATP [cytosol_0] + fe3 [extracellular_0] -> ADP [cytosol_0] + Phosphate [cytosol_0] + H+ [cytosol_0] + fe3 [cytosol_0] | several | 3.6.3.30, 7.2.2.e | unknown gene | -
H2Ot5 | H2O [cytosol_0] -> H2O [extracellular_0] | several | - | unknown gene | -
CO2 transport via diffusion | CO2 [extracellular_0] <-> CO2 [cytosol_0] | several | - | unknown gene | -
O2 transport via diffusion | O2 [extracellular_0] <-> O2 [cytosol_0] | several | - | unknown gene | -
Menaquinone transport | Menaquinone 7 [extracellular_0] -> Menaquinone 7 [cytosol_0] | several | - | unknown gene | -
Thiamine transport in via proton symport | H+ [extracellular_0] + Thiamin [extracellular_0] -> H+ [cytosol_0] + Thiamin [cytosol_0] | several | - | unknown gene | -
Octadecanoate transport via proton symport | H+ [extracellular_0] + ocdca [extracellular_0] -> H+ [cytosol_0] + ocdca [cytosol_0] | several | - | unknown gene | -
NMN transport via NMN glycohydrolase | H2O [cytosol_0] + Nicotinamide ribonucleotide [extracellular_0] -> H+ [cytosol_0] + ribose-5-phosphate [cytosol_0] + Nicotinamide [cytosol_0] | several | 3.2.2.14 | unknown gene | -
L-tryptophan transport in via proton symport | L-Tryptophan [extracellular_0] + H+ [extracellular_0] -> L-Tryptophan [cytosol_0] + H+ [cytosol_0] | several | 2.A.3.1.- | unknown gene | -
Cobinamide transport via ABC system | H2O [cytosol_0] + ATP [cytosol_0] + Cobinamide [extracellular_0] -> ADP [cytosol_0] + Phosphate [cytosol_0] + H+ [cytosol_0] + Cobinamide [cytosol_0] | several | 7.6.2.g | unknown gene | -
manganese transport in via proton symport | Mn2+ [extracellular_0] + H+ [extracellular_0] -> Mn2+ [cytosol_0] + H+ [cytosol_0] | several | 2.A.55.-.- | unknown gene | -
CoA transporter | CoA [extracellular_0] -> CoA [cytosol_0] | several | - | unknown gene | -
4-Hydroxybenzoate transport via proton symport | H+ [extracellular_0] + 4-Hydroxybenzoate [extracellular_0] -> H+ [cytosol_0] + 4-Hydroxybenzoate [cytosol_0] | several | - | unknown gene | -
Heme-ABC transport | H2O [cytosol_0] + ATP [cytosol_0] + Heme [extracellular_0] -> ADP [cytosol_0] + Phosphate [cytosol_0] + Heme [cytosol_0] + H+ [cytosol_0] | several | - | unknown gene | -
L-lysine reversible transport via proton symport | L-Lysine [extracellular_0] + H+ [extracellular_0] -> L-Lysine [cytosol_0] + H+ [cytosol_0] | several | - | unknown gene | -
Pantothenate sodium symporter | PAN [extracellular_0] + Na+ [extracellular_0] -> PAN [cytosol_0] + Na+ [cytosol_0] | several | - | unknown gene | -
FOLt | H+ [extracellular_0] + Folate [extracellular_0] -> H+ [cytosol_0] + Folate [cytosol_0] | several | - | unknown gene | -
cobalt transport in/out via permease (no H+) | Co2+ [extracellular_0] -> Co2+ [cytosol_0] | several | - | unknown gene | -
ethanolamine transport in/out via proton symport | H+ [extracellular_0] + Aminoethanol [extracellular_0] -> H+ [cytosol_0] + Aminoethanol [cytosol_0] | several | 2.A.3.5.- | unknown gene | -
calcium transport in/out via proton antiporter | Ca2+ [extracellular_0] + H+ [cytosol_0] -> Ca2+ [cytosol_0] + H+ [extracellular_0] | several | 2.A.19.-.- | unknown gene | -
magnesium transport in/out via permease (no H+) | Mg [cytosol_0] <-> Mg [extracellular_0] | several | 1.A.35.-.- | (kb|g.2177.peg.1218) or (kb|g.2177.peg.1260) | -
magnesium transport via ABC system | H2O [cytosol_0] + ATP [cytosol_0] + Mg [extracellular_0] -> ADP [cytosol_0] + Phosphate [cytosol_0] + H+ [cytosol_0] + Mg [cytosol_0] | several | 3.6.3.2, 7.2.2.m | unknown gene | -
arginine/ornithine antiporter | L-Arginine [extracellular_0] + Ornithine [cytosol_0] <-> L-Arginine [cytosol_0] + Ornithine [extracellular_0] | several | - | kb|g.2177.peg.1665 | -
ornithine transport via diffusion (extracellular to periplasm) | Ornithine [extracellular_0] -> Ornithine [cytosol_0] | several | - | unknown gene | -
Copper transport via ABC system | H2O [cytosol_0] + ATP [cytosol_0] + Cu2+ [extracellular_0] -> ADP [cytosol_0] + Phosphate [cytosol_0] + Cu2+ [cytosol_0] + H+ [cytosol_0] | several | - | (kb|g.2177.peg.936) or (kb|g.2177.peg.1910) | -
Copper export via ATPase | H2O [cytosol_0] + ATP [cytosol_0] + Cu2+ [cytosol_0] -> ADP [cytosol_0] + Phosphate [cytosol_0] + Cu2+ [extracellular_0] + H+ [cytosol_0] | several | 3.6.3.-, 3.6.3.4, 3.A.3.-.- | (kb|g.2177.peg.936) or (kb|g.2177.peg.1910) | -

Genes: kb|g.2177.peg.1924, kb|g.2177.peg.2578, kb|g.2177.peg.1515, kb|g.2177.peg.2744, kb|g.2177.peg.1458, kb|g.2177.peg.1546, kb|g.2177.peg.2595, kb|g.2177.peg.1501, kb|g.2177.peg.1308, kb|g.2177.peg.1751, kb|g.2177.peg.1315, kb|g.2177.peg.2153, kb|g.2177.peg.1484, kb|g.2177.peg.1098, kb|g.2177.peg.1350, kb|g.2177.peg.2901, kb|g.2177.peg.1537, kb|g.2177.peg.1866, kb|g.2177.peg.1201, kb|g.2177.peg.1119, kb|g.2177.peg.1325, kb|g.2177.peg.1218, kb|g.2177.peg.1260, kb|g.2177.peg.40, kb|g.2177.peg.816, kb|g.2177.peg.233, kb|g.2177.peg.123, kb|g.2177.peg.3099, kb|g.2177.peg.2342, kb|g.2177.peg.1926, kb|g.2177.peg.2755, kb|g.2177.peg.509, kb|g.2177.peg.3041, kb|g.2177.peg.1224, kb|g.2177.peg.2191, kb|g.2177.peg.1941, kb|g.2177.peg.1750, kb|g.2177.peg.2166, kb|g.2177.peg.1789, kb|g.2177.peg.2066, kb|g.2177.peg.1208, kb|g.2177.peg.285, kb|g.2177.peg.2588, kb|g.2177.peg.1540, kb|g.2177.peg.2458, kb|g.2177.peg.2789, kb|g.2177.peg.2569, kb|g.2177.peg.2248, kb|g.2177.peg.573, kb|g.2177.peg.546, kb|g.2177.peg.2679, kb|g.2177.peg.312, kb|g.2177.peg.2540, kb|g.2177.peg.511, kb|g.2177.peg.2927, kb|g.2177.peg.2145, kb|g.2177.peg.661, kb|g.2177.peg.572, kb|g.2177.peg.1639, kb|g.2177.peg.753, kb|g.2177.peg.666, kb|g.2177.peg.903, kb|g.2177.peg.1500, kb|g.2177.peg.585, kb|g.2177.peg.1104, kb|g.2177.peg.1236, kb|g.2177.peg.132, kb|g.2177.peg.43, kb|g.2177.peg.3076, kb|g.2177.peg.2270, kb|g.2177.peg.2876, kb|g.2177.peg.2312, kb|g.2177.peg.1863, kb|g.2177.peg.3221, kb|g.2177.peg.1890, kb|g.2177.peg.3139, kb|g.2177.peg.1133, kb|g.2177.peg.533, kb|g.2177.peg.2340, kb|g.2177.peg.2195, kb|g.2177.peg.2053, kb|g.2177.peg.337, kb|g.2177.peg.3360, kb|g.2177.peg.320, kb|g.2177.peg.139, kb|g.2177.peg.3302, kb|g.2177.peg.125, kb|g.2177.peg.1076, kb|g.2177.peg.954, kb|g.2177.peg.1502, kb|g.2177.peg.2753, kb|g.2177.peg.2585, kb|g.2177.peg.3150, kb|g.2177.peg.3492, kb|g.2177.peg.1309, kb|g.2177.peg.3363, kb|g.2177.peg.918, kb|g.2177.peg.764, kb|g.2177.peg.1747, kb|g.2177.peg.363, kb|g.2177.peg.2364, kb|g.2177.peg.343, kb|g.2177.peg.1853, kb|g.2177.peg.2081, kb|g.2177.peg.2281, kb|g.2177.peg.498, kb|g.2177.peg.2231, kb|g.2177.peg.3050, kb|g.2177.peg.3413, kb|g.2177.peg.3409, kb|g.2177.peg.607, kb|g.2177.peg.492, kb|g.2177.peg.744, kb|g.2177.peg.2938, kb|g.2177.peg.733, kb|g.2177.peg.486, kb|g.2177.peg.936, kb|g.2177.peg.1910, kb|g.2177.peg.1828, kb|g.2177.peg.1029, kb|g.2177.peg.2707, kb|g.2177.peg.2381, kb|g.2177.peg.1503, kb|g.2177.peg.1665, kb|g.2177.peg.500, kb|g.2177.peg.947, kb|g.2177.peg.1122, kb|g.2177.peg.1059, kb|g.2177.peg.2070, kb|g.2177.peg.1369, kb|g.2177.peg.244, kb|g.2177.peg.2967, kb|g.2177.peg.388, kb|g.2177.peg.2596, kb|g.2177.peg.3388, kb|g.2177.peg.8, kb|g.2177.peg.3102, kb|g.2177.peg.3184, kb|g.2177.peg.3169, kb|g.2177.peg.90, kb|g.2177.peg.2706, kb|g.2177.peg.578, kb|g.2177.peg.3399, kb|g.2177.peg.2660, kb|g.2177.peg.754, kb|g.2177.peg.3254, kb|g.2177.peg.3462, kb|g.2177.peg.3234, kb|g.2177.peg.1081, kb|g.2177.peg.2658, kb|g.2177.peg.2150, kb|g.2177.peg.1267, kb|g.2177.peg.3356, kb|g.2177.peg.3018, kb|g.2177.peg.3245, kb|g.2177.peg.2980, kb|g.2177.peg.2606, kb|g.2177.peg.1443, kb|g.2177.peg.2088, kb|g.2177.peg.2957

Subsystem: Transport